Organism: Saccharomyces cerevisiae
Category: Metabolite Pathway / Metabolic

Description
Phosphatidyl ethanolamine reacts with S-adenosylmethionine through a phosphatdylethanolamine N-methyltransferase resulting in the release of hydrogen ion and S-adenosylhomocysteine an a PE-NMe. The PE-NMe reacts with S'-adenosylmethionine through a phosphotidyl-N-methylethanolamine N-methyltransferase resulting in the release of hydrogen ion, s-adenosylhomocysteine and PE-NMe2. The PE-NMe2 reacts with s-adenosylmethionine through a phosphotidyl-N-methylethanolamine N-methyltransferase resuilting in the release of hydrogen ion, s-adenosylhomocysteine and PC

Steps
1. PE(14:0/18:1(11Z)) + S-Adenosylmethionine => S-Adenosylhomocysteine + PE-NMe(14:0/18:1(11Z)) + Hydrogen Ion; enzyme: Phosphatidylethanolamine N-methyltransferase (CHO2); EC 2.1.1.17
2. PE-NMe(14:0/18:1(11Z)) + S-Adenosylmethionine => S-Adenosylhomocysteine + Hydrogen Ion + PE-NMe2(14:0/18:1(11Z)); enzyme: Phosphatidyl-N-methylethanolamine N-methyltransferase (OPI3); EC 2.1.1.17,2.1.1.71
3. PE-NMe2(14:0/18:1(11Z)) + S-Adenosylmethionine => S-Adenosylhomocysteine + Hydrogen Ion + PC(14:0/18:1(11Z)); enzyme: Phosphatidyl-N-methylethanolamine N-methyltransferase (OPI3)

Proteins
Phosphatidyl-N-methylethanolamine N-methyltransferase (OPI3, P05375); Phosphatidylethanolamine N-methyltransferase (CHO2, P05374)

Metabolites
Hydrogen Ion; PC(14:0/18:1(11Z)); PE(14:0/18:1(11Z)); PE-NMe(14:0/18:1(11Z)); PE-NMe2(14:0/18:1(11Z)); S-Adenosylhomocysteine; S-Adenosylmethionine

References
PMID 20656373, PMID 11115895, PMID 16246068, PMID 8585325, PMID 2445736, PMID 9169869, PMID 8840504, PMID 8641269

Pathway: Phosphatidylcholine Biosynthesis PC(14:0/18:1(11Z)) (SMP0002612, PW002882)